A KEGG organism pathway
Organism: Francisella tularensis subsp. holarctica OSU18 (Prokaryotes > Bacteria > other Gammaproteobacteria > Francisella)
Genes are placed on KEGG's reference pathway by orthology. The organism may not use every step.

Genes:
- secY (FTH_0251): preprotein translocase subunit Y [K03076]
- secG (FTH_1715): preprotein translocase membrane protein subunit SecG [K03075]
- secD (FTH_0837): RND superfamily resistance-nodulation-cell division antiporter [K03072]
- secF (FTH_0838): RND superfamily resistance-nodulation-cell division antiporter [K03074]
- FTH_0836: preprotein translocase subunit [K03210]
- FTH_0172: inner membrane protein [K03217]
- secA (FTH_1418): Sec family Type II general secretory pathway preprotein translocase SecA subunit [K03070; EC 7.4.2.8]
- secB1 (FTH_0011): preprotein translocase subunit SecB [K03071]
- secB2 (FTH_0293): preprotein translocase subunit B [K03071]
- ffh (FTH_1216): Sec family Type II general secretory pathway signal recognition particle protein Ffh [K03106; EC 3.6.5.4]
- ftsY (FTH_1598): signal recognition particle receptor FtsY [K03110]
- lepB (FTH_0554): signal peptidase I [K03100; EC 3.4.21.89]
- lspA (FTH_0427): signal peptidase II [K03101; EC 3.4.23.36]

Name of this pathway: Protein export - Francisella tularensis subsp. holarctica OSU18
KEGG pathway fth03060
Class: Genetic Information Processing > Folding, sorting and degradation

The protein export is the active transport of proteins from the cytoplasm to the exterior of the cell, or to the periplasmic compartment in Gram-negative bacteria. The sec dependent pathway is the general protein export system that transports newly synthesized proteins into or across the cell membrane. The translocation channel is formed from a conserved trimeric membrane protein complex, called the Sec61/SecY complex. The twin-arginine translocation (Tat) pathway is another protein transport system that transports folded proteins in bacteria, archaea, and chloroplasts. Many Tat systems comprise three functionally different membrane proteins, TatA, TatB, and TatC, but TatA and TatE seem to have overlapping functions, with TatA having by far the more important role.
